A KEGG organism pathway
Organism: Pseudomonadaceae bacterium T75 (Prokaryotes > Bacteria > other Gammaproteobacteria > unclassified Pseudomonadaceae)
The steps and any description are KEGG's general ones. This genome's genes are matched to them by orthology.

Reaction sequence 1
1) Benzoate => (1R,6S)-1,6-Dihydroxycyclohexa-2,4-diene-1-carboxylate. Benzoate + NADH + H+ + Oxygen <=> (1R,6S)-1,6-Dihydroxycyclohexa-2,4-diene-1-carboxylate + NAD+ (R05621, EC 1.14.12.10). Catalysed by benzoate/toluate 1,2-dioxygenase subunit alpha: benA (OS670_01840); benzoate/toluate 1,2-dioxygenase subunit beta: benB (OS670_01845); benzoate/toluate 1,2-dioxygenase reductase component: benC (OS670_01850).
2) (1R,6S)-1,6-Dihydroxycyclohexa-2,4-diene-1-carboxylate => Catechol. (1R,6S)-1,6-Dihydroxycyclohexa-2,4-diene-1-carboxylate + NAD+ <=> Catechol + NADH + CO2 + H+ (R00813, EC 1.3.1.25). Catalysed by dihydroxycyclohexadiene carboxylate dehydrogenase: OS670_01855.
3) New starting compound: Toluate => cis-1,2-Dihydroxy-4-methylcyclohexa-3,5-diene-1-carboxylate. Toluate + Oxygen + NADH + H+ <=> cis-1,2-Dihydroxy-4-methylcyclohexa-3,5-diene-1-carboxylate + NAD+ (R05290, EC 1.14.12.-). Catalysed by benzoate/toluate 1,2-dioxygenase subunit alpha: benA; benzoate/toluate 1,2-dioxygenase subunit beta: benB; benzoate/toluate 1,2-dioxygenase reductase component: benC.
4) cis-1,2-Dihydroxy-4-methylcyclohexa-3,5-diene-1-carboxylate => 4-Methylcatechol. cis-1,2-Dihydroxy-4-methylcyclohexa-3,5-diene-1-carboxylate + NAD+ <=> 4-Methylcatechol + CO2 + NADH + H+ (R05292, EC 1.3.1.67). Catalysed by dihydroxycyclohexadiene carboxylate dehydrogenase: OS670_01855.
5) New starting compound: o-Toluate => 1,2-Dihydroxy-6-methylcyclohexa-3,5-dienecarboxylate. o-Toluate + Oxygen + NADH + H+ <=> 1,2-Dihydroxy-6-methylcyclohexa-3,5-dienecarboxylate + NAD+ (R05428, EC 1.14.12.-). Catalysed by benzoate/toluate 1,2-dioxygenase subunit alpha: benA; benzoate/toluate 1,2-dioxygenase subunit beta: benB; benzoate/toluate 1,2-dioxygenase reductase component: benC.
6) 1,2-Dihydroxy-6-methylcyclohexa-3,5-dienecarboxylate => 2,3-Dihydroxytoluene. 1,2-Dihydroxy-6-methylcyclohexa-3,5-dienecarboxylate + NAD+ <=> 2,3-Dihydroxytoluene + NADH + CO2 + H+ (R05314, EC 1.3.1.68). Catalysed by dihydroxycyclohexadiene carboxylate dehydrogenase: OS670_01855.
7) New starting compound: m-Methylbenzoate => 1,6-Dihydroxy-5-methylcyclohexa-2,4-dienecarboxylate. m-Methylbenzoate + NADH + Oxygen + H+ <=> 1,6-Dihydroxy-5-methylcyclohexa-2,4-dienecarboxylate + NAD+ (R05665, EC 1.14.12.-). Catalysed by benzoate/toluate 1,2-dioxygenase subunit alpha: benA; benzoate/toluate 1,2-dioxygenase subunit beta: benB; benzoate/toluate 1,2-dioxygenase reductase component: benC.
8) 1,6-Dihydroxy-5-methylcyclohexa-2,4-dienecarboxylate => 2,3-Dihydroxytoluene. 1,6-Dihydroxy-5-methylcyclohexa-2,4-dienecarboxylate + NAD+ <=> 2,3-Dihydroxytoluene + CO2 + NADH + H+ (R05309, EC 1.3.1.-). Catalysed by dihydroxycyclohexadiene carboxylate dehydrogenase: OS670_01855.

Reaction sequence 2 (genes listed for only part of it)
1) Catechol => cis,cis-Muconate. Catechol + Oxygen <=> cis,cis-Muconate (R00817, EC 1.13.11.1). Catalysed by catechol 1,2-dioxygenase: catA (OS670_01875).
2) cis,cis-Muconate <=> (S)-5-Oxo-2,5-dihydrofuran-2-acetate (R06989, EC 5.5.1.1). Catalysed by muconate cycloisomerase: OS670_01865.
3) (S)-5-Oxo-2,5-dihydrofuran-2-acetate => 2-Oxo-2,3-dihydrofuran-5-acetate. Reaction R06990. No gene is listed for this step.
4) 2-Oxo-2,3-dihydrofuran-5-acetate => 3-Oxoadipate. 2-Oxo-2,3-dihydrofuran-5-acetate + H2O <=> 3-Oxoadipate (R02991, EC 3.1.1.24). Catalysed by 3-oxoadipate enol-lactonase: pcaD (OS670_04525).

Further reactions
4-Methylcatechol => 3-Methyl-cis,cis-hexadienedioate. 4-Methylcatechol + Oxygen <=> 3-Methyl-cis,cis-hexadienedioate (R05299, EC 1.13.11.1). Catalysed by catechol 1,2-dioxygenase: catA.
3-Methyl-cis,cis-hexadienedioate <=> 3-Methylmuconolactone (R09229, EC 5.5.1.1). Catalysed by muconate cycloisomerase: OS670_01865.
Toluate => cis-1,2-Dihydroxy-4-methylcyclohexa-3,5-diene-1-carboxylate. Toluate + Oxygen + NADPH + H+ <=> cis-1,2-Dihydroxy-4-methylcyclohexa-3,5-diene-1-carboxylate + NADP+ (R05291, EC 1.14.12.-). Catalysed by benzoate/toluate 1,2-dioxygenase subunit alpha: benA; benzoate/toluate 1,2-dioxygenase subunit beta: benB; benzoate/toluate 1,2-dioxygenase reductase component: benC.
cis-1,2-Dihydroxy-4-methylcyclohexa-3,5-diene-1-carboxylate => 4-Methylcatechol. cis-1,2-Dihydroxy-4-methylcyclohexa-3,5-diene-1-carboxylate + NADP+ <=> 4-Methylcatechol + CO2 + NADPH + H+ (R05293, EC 1.3.1.67). Catalysed by dihydroxycyclohexadiene carboxylate dehydrogenase: OS670_01855.
2-Carboxy-2,5-dihydro-5-oxofuran-2-acetate => 2-Oxo-2,3-dihydrofuran-5-acetate. 2-Carboxy-2,5-dihydro-5-oxofuran-2-acetate <=> 2-Oxo-2,3-dihydrofuran-5-acetate + CO2 (R03470, EC 4.1.1.44). Catalysed by 4-carboxymuconolactone decarboxylase: OS670_18405.
Benzoate => (1R,6S)-1,6-Dihydroxycyclohexa-2,4-diene-1-carboxylate. Benzoate + NADPH + H+ + Oxygen <=> (1R,6S)-1,6-Dihydroxycyclohexa-2,4-diene-1-carboxylate + NADP+ (R05622, EC 1.14.12.10). Catalysed by benzoate/toluate 1,2-dioxygenase subunit alpha: benA; benzoate/toluate 1,2-dioxygenase subunit beta: benB; benzoate/toluate 1,2-dioxygenase reductase component: benC.
Phenol => 4-Hydroxybenzoate. 4-Hydroxybenzoate <=> Phenol + CO2 (R01238, EC 4.1.1.61). Catalysed by flavin prenyltransferase: ubiX (OS670_16640).
1-Hydroxymethylnaphthalene => 1-Naphthaldehyde. 1-Hydroxymethylnaphthalene + NAD+ <=> 1-Naphthaldehyde + NADH + H+ (R06917, EC 1.1.1.1). Catalysed by S-(hydroxymethyl)glutathione dehydrogenase / alcohol dehydrogenase: OS670_18665.
(2-Naphthyl)methanol => 2-Naphthaldehyde. (2-Naphthyl)methanol + NAD+ <=> 2-Naphthaldehyde + NADH + H+ (R06927, EC 1.1.1.1). Catalysed by S-(hydroxymethyl)glutathione dehydrogenase / alcohol dehydrogenase: OS670_18665.
2-Fluorobenzoate => 6-Fluorocyclohexadiene-cis,cis-1,2-diol-1-carboxylate. 2-Fluorobenzoate + NADH + H+ + Oxygen <=> 6-Fluorocyclohexadiene-cis,cis-1,2-diol-1-carboxylate + NAD+ (R08101, EC 1.14.12.10). Catalysed by benzoate/toluate 1,2-dioxygenase subunit alpha: benA; benzoate/toluate 1,2-dioxygenase subunit beta: benB; benzoate/toluate 1,2-dioxygenase reductase component: benC.
3-Fluorobenzoate => 5-Fluorocyclohexadiene-cis,cis-1,2-diol-1-carboxylate. 3-Fluorobenzoate + NADH + H+ + Oxygen <=> 5-Fluorocyclohexadiene-cis,cis-1,2-diol-1-carboxylate + NAD+ (R08109, EC 1.14.12.10). Catalysed by benzoate/toluate 1,2-dioxygenase subunit alpha: benA; benzoate/toluate 1,2-dioxygenase subunit beta: benB; benzoate/toluate 1,2-dioxygenase reductase component: benC.
5-Fluorocyclohexadiene-cis,cis-1,2-diol-1-carboxylate => 4-Fluorocatechol. 5-Fluorocyclohexadiene-cis,cis-1,2-diol-1-carboxylate + NAD+ <=> 4-Fluorocatechol + NADH + CO2 + H+ (R08112, EC 1.3.1.25). Catalysed by dihydroxycyclohexadiene carboxylate dehydrogenase: OS670_01855.
4-Fluorobenzoate => 4-Fluorocyclohexadiene-cis,cis-1,2-diol-1-carboxylate. 4-Fluorobenzoate + NADH + H+ + Oxygen <=> 4-Fluorocyclohexadiene-cis,cis-1,2-diol-1-carboxylate + NAD+ (R08110, EC 1.14.12.10). Catalysed by benzoate/toluate 1,2-dioxygenase subunit alpha: benA; benzoate/toluate 1,2-dioxygenase subunit beta: benB; benzoate/toluate 1,2-dioxygenase reductase component: benC.
4-Fluorocyclohexadiene-cis,cis-1,2-diol-1-carboxylate => 4-Fluorocatechol. 4-Fluorocyclohexadiene-cis,cis-1,2-diol-1-carboxylate + NAD+ <=> 4-Fluorocatechol + NADH + CO2 + H+ (R08113, EC 1.3.1.25). Catalysed by dihydroxycyclohexadiene carboxylate dehydrogenase: OS670_01855.

The pathway described above: Degradation of aromatic compounds - Pseudomonadaceae bacterium T75
KEGG pathway pbau01220
Class: Pathway map

Modules complete in this genome
Benzoate degradation, benzoate => catechol / methylbenzoate => methylcatechol (M00551)
